One subsystem of MAG1 (Sahak212/metabolic_models), a genome-scale metabolic model of an organism or community that the file does not name: 3 reactions and 2 genes.

- H2O + L-Arginine -> NH3 + Citrulline in the cytosol. L-Arginine iminohydrolase (EC 3.5.3.6), no gene assigned.
- Carbamoylphosphate + Ornithine <-> H+ + Phosphate + Citrulline in the cytosol. Carbamoyl-phosphate:L-ornithine carbamoyltransferase (EC 2.1.3.3), encoded by gnl_Prokka_MAG1_2_334651_335571.
- Ornithine <-> D-Ornithine in the cytosol. ornithine racemase (EC 5.1.1.10, 5.1.1.12), encoded by gnl_Prokka_MAG1_2_1325593_1324469.

Subsystem: L-ornithine degradation II (Stickland reaction)